sucrose degradation III (sucrose invertase) in Blautia hansenii DSM 20583
Subsystem of Generated by homology with MetaCyc database (JunGeng/Microbiota-D3), a genome-scale metabolic model of Blautia hansenii DSM 20583. It holds 4 reactions and 9 genes.

1. sucrose beta-fructofuranosidase;sucrose alpha-glucosidase;neutral/alkaline invertase;sucrose invertase (3.2.1.48-RXN), EC 3.2.1.26, 3.2.1.48
   sucrose + H2O -> beta-D-fructofuranose + D-Glucose  (system)
   Genes: CGC63_RS15000 [WP_003021927.1]

2. fructokinase;ATP:D-fructose 6-phosphotransferase;manno(fructo)kinase (FRUCTOKINASE-RXN), EC 2.7.1.4
   ATP + beta-D-fructofuranose -> ADP + beta-D-fructofuranose 6-phosphate + H+  (system)
   Genes: CGC63_RS15005 [WP_003021924.1] or CGC63_RS02245 [WP_009247200.1] or WP_154965483.1

3. phosphohexose isomerase;phosphoglucose isomerase;glucose-6-phosphate isomerase;Glucose-6-phosphate isomerase;glucose 6-phosphate isomerase (PGLUCISOM-RXN), EC 5.3.1.9
   D-glucose-6-phosphate <-> beta-D-fructofuranose 6-phosphate  (system)
   Genes: CGC63_RS15535 [WP_003019839.1] or CGC63_RS01960 [WP_004221447.1] or CGC63_RS04525 [WP_004223388.1]

4. glucokinase;alpha-D-glucopyranose 6-kinase;ATP:D-glucose 6-phosphotransferase;hexokinase (GLUCOKIN-RXN), EC 2.7.1.1, 2.7.1.2
   ATP + D-Glucose -> ADP + D-glucose-6-phosphate + H+  (system)
   Genes: CGC63_RS00220 [WP_003021717.1] or CGC63_RS03370 [WP_004220735.1]